One subsystem of AGORA2 Escherichia coli O157 H7 str FRIK2000, a genome-scale metabolic model of Escherichia coli O157 H7 str FRIK2000, version 2.01: 17 reactions and 9 genes.

reaction | equation | compartment | EC | gene rule | PMID
8-amino-7-oxononanoate synthase | L-alanine + H+ + Pimeloyl-CoA ⇌ 8-Amino-7-oxononanoate + CO2 + CoA | cytosol | 2.3.1.47 | - | -
adenosylmethionine-8-amino-7-oxononanoate transaminase | 8-Amino-7-oxononanoate + S-Adenosyl-L-methionine ⇌ S-Adenosyl-4-methylthio-2-oxobutanoate + 7,8-Diaminononanoate | cytosol | 2.6.1.62 | 637388.3.2544.peg | -
dethiobiotin synthase | ATP + CO2 + 7,8-Diaminononanoate → ADP + Dethiobiotin + 3 H+ + phosphate | cytosol | 6.3.3.3 | 637388.3.2548.peg or 637388.3.5050.peg | -
Biotin synthase | S-Adenosyl-L-methionine + Dethiobiotin + Sulfur → Biotin + 5-Deoxyadenosine + H+ + L-methionine | cytosol | 2.8.1.6 | 637388.3.2545.peg | -
Biotin sulfoxide reductase | d-biotin d-sulfoxide + H+ + NADH → Biotin + H2O + NAD+ | cytosol | 1.-.-.- | MBRIFRIK2000_RS0109785 | -
Biotin sulfoxide reductase | d-biotin d-sulfoxide + H+ + NADPH → Biotin + H2O + NADP+ | cytosol | 1.-.-.- | MBRIFRIK2000_RS0109785 | -
biotin-carboxyl-carrier-protein:carbon-dioxide ligase (ADP-forming) | Holocarboxylase (biotin covalent bound to Lys residue of apoC) + ATP + Bicarbonate → ADP + Carboxybiotin-carboxyl-carrier protein + H+ + phosphate | cytosol | - | MBRIFRIK2000_RS0127155 and MBRIFRIK2000_RS0122415 and unknown gene and MBRIFRIK2000_RS0127160 | -
Malonyl-CoA methyltransferase BioC | S-Adenosyl-L-methionine + Malonyl-CoA → S-Adenosyl-L-homocysteine + Malonyl-CoA methyl ester | cytosol | 2.1.1.197 | - | -
Malonyl-CoA condensation catalyzed by FabH | H+ + Malonyl-[acyl-carrier protein] + Malonyl-CoA methyl ester → 3-ketoglutaryl-ACP methyl ester + CO2 + CoA | cytosol | - | - | -
3-ketoacyl-ACP-reductase (FabG) | 3-ketoglutaryl-ACP methyl ester + H+ + NADPH → 3-hydroxyglutaryl-ACP methyl ester + NADP+ | cytosol | - | - | -
3-hydroxyacyl-ACP-dehydratase (FabZ) | 3-hydroxyglutaryl-ACP methyl ester → Enoylglutaryl-ACP methyl ester + H2O | cytosol | - | - | -
Enoyl-ACP-reductase (FabI) | Enoylglutaryl-ACP methyl ester + H+ + NADPH → Glutaryl-ACP methyl ester + NADP+ | cytosol | - | - | -
Glutaryl-ACP condensation catalyzed by FabB or FabF | Glutaryl-ACP methyl ester + H+ + Malonyl-[acyl-carrier protein] → 3-ketopimeloyl-ACP methyl ester + acyl carrier protein + CO2 | cytosol | - | - | -
3-ketoacyl-ACP-reductase (FabG) | 3-ketopimeloyl-ACP methyl ester + H+ + NADPH → 3-hydroxypimeloyl-ACP methyl ester + NADP+ | cytosol | - | - | -
3-hydroxyacyl-ACP-dehydratase (FabZ) | 3-hydroxypimeloyl-ACP methyl ester → Enoylpimeloyl-ACP methyl ester + H2O | cytosol | - | - | -
Enoyl-ACP-reductase (FabI) | Enoylpimeloyl-ACP methyl ester + H+ + NADPH → NADP+ + Pimeloyl-ACP methyl ester | cytosol | - | - | -
Cleavage of ester from pimeloyl-ACP methyl ester (BioH) | H2O + Pimeloyl-ACP methyl ester → H+ + methanol + Pimeloyl-ACP | cytosol | 3.1.1.85 | 637388.3.1781_4.peg | -

Subsystem: Biotin metabolism